Pathway: Glycerolipid metabolism - Wolbachia endosymbiont of Litomosoides sigmodontis
KEGG pathway wel00561
Organism: Wolbachia endosymbiont of Litomosoides sigmodontis (Prokaryotes > Bacteria > Alphaproteobacteria > Wolbachia)
The steps and any description are KEGG's general ones. This genome's genes are matched to them by orthology.
Class: Metabolism > Lipid metabolism

Reactions
  1-Acyl-sn-glycerol 3-phosphate => Phosphatidate. Phosphatidate + CoA <=> 1-Acyl-sn-glycerol 3-phosphate + Acyl-CoA (R02241, EC 2.3.1.51). Catalysed by 1-acyl-sn-glycerol-3-phosphate acyltransferase: GOY07_03455.
  Acyl phosphate + sn-Glycerol 3-phosphate => 1-Acyl-sn-glycerol 3-phosphate. Acyl phosphate + sn-Glycerol 3-phosphate <=> 1-Acyl-sn-glycerol 3-phosphate + Orthophosphate (R12241, EC 2.3.1.275). Catalysed by acyl phosphate:glycerol-3-phosphate acyltransferase: GOY07_00230.
  Acyl-[acyl-carrier protein] => Acyl phosphate. Acyl-[acyl-carrier protein] + Orthophosphate <=> Acyl phosphate + Acyl-carrier protein (R12240, EC 2.3.1.274). Catalysed by phosphate acyltransferase: plsX (GOY07_03190).
